One subsystem of AGORA2 Streptococcus agalactiae GB00867, a genome-scale metabolic model of Streptococcus agalactiae GB00867, version 2.01: 7 reactions and 7 genes.

1. Erythronate 4-phosphate (4per) dehydrogenase, EC 1.1.1.290
   4-Phospho-D-erythronate + Nicotinamide adenine dinucleotide <-> proton + Nicotinamide adenine dinucleotide - reduced + 2-Oxo-3-hydroxy-4-phosphobutanoate  (cytosol)
   Genes: 1154933.3.528_4.peg
   MetaNetX MNXR4160

2. O-Phospho-4-hydroxy-L-threonine:2-oxoglutarate aminotransferase, EC 2.6.1.52
   L-glutamate + 2-Oxo-3-hydroxy-4-phosphobutanoate <-> 2-Oxoglutarate + O-Phospho-4-hydroxy-L-threonine  (cytosol)
   Genes: 1154933.3.526.peg
   MetaNetX MNXR32039

3. 4-Hydroxy-L-threonine synthase, EC 4.2.3.1
   Water + O-Phospho-4-hydroxy-L-threonine -> 4-Hydroxy-L-threonine + hydrogenphosphate  (cytosol)
   Genes: SAG0342_RS116000 or WP_001029130.1
   MetaNetX MNXR239

4. Pyridoxine biosynthesis glutamine amidotransferase, EC 2.4.2.-
   Glyceraldehyde 3-phosphate + L-glutamine + D-ribulose 5-phosphate(2-) -> L-glutamate + 3 Water + proton + hydrogenphosphate + Pyridoxal 5-phosphate  (cytosol)
   MetaNetX MNXR79873

5. Pyridoxamine Kinase, EC 2.7.1.35
   ATP + Pyridoxamine -> ADP + proton + Pyridoxamine 5-phosphate  (cytosol)
   Genes: SAG0342_RS112530 or WP_001220331.1
   Rhea 25107; KEGG R02493; MetaNetX MNXR103357

6. Pyridoxal Kinase, EC 2.7.1.35
   ATP + Pyridoxal -> ADP + proton + Pyridoxal 5-phosphate  (cytosol)
   Genes: 1154933.3.1855_12.peg
   Rhea 10227; KEGG R00174; MetaNetX MNXR103361

7. Pyridoxine Kinase, EC 2.7.1.35
   ATP + Pyridoxine -> ADP + proton + Pyridoxine 5-phosphate  (cytosol)
   Genes: SAG0342_RS112530 or WP_001220331.1
   Rhea 25111; KEGG R01909; MetaNetX MNXR103362

Subsystem: Vitamin B6 metabolism